C_acetobutylicum (DriesClose/Validation-PaRMMoSaHN): reductive TCA cycle I
Organism: an organism or community that the file does not name
28 reactions and 12 genes.

1. (S)-malate hydro-lyase (fumarate-forming) (rxn00799_c0), EC 4.2.1.2
   L-Malate <-> H2O + Fumarate  (cytosol)
   Genes: BCPNCO_01520 or BCPNCO_08550

2. fumarate reductase (rxn08527_c0), EC 1.3.5.1
   Fumarate + Menaquinol 8 -> Succinate + Menaquinone 8  (cytosol)
   Genes: BCPNCO_00580

3. Succinate:CoA ligase (ADP-forming) (rxn00285_c0), EC 6.2.1.5
   ATP + CoA + Succinate <-> Phosphate + ADP + Succinyl-CoA  (cytosol)
   Genes: BCPNCO_19940 and BCPNCO_19945

4. 2-oxoglutarate synthase (rxn31312_c0), EC 1.2.7.3, 1.2.7.9
   H+ + CO2 + Succinyl-CoA + 2 Reducedferredoxin <-> 2-Oxoglutarate + CoA + 2 Oxidizedferredoxin  (cytosol)
   Genes: BCPNCO_12570 and BCPNCO_12575

5. pyruvate ferredoxin oxidoreductase (rxn05938_c0), EC 1.2.7.1, 1.2.7.2
   H+ + CO2 + Acetyl-CoA + 2 Reducedferredoxin <-> Pyruvate + CoA + 2 Oxidizedferredoxin  (cytosol)
   Genes: BCPNCO_12770

6. Pyruvate:carbon-dioxide ligase (ADP-forming) (rxn00250_c0), EC 6.4.1.1
   Pyruvate + ATP + H2CO3 -> Phosphate + H+ + ADP + Oxaloacetate  (cytosol)
   Genes: BCPNCO_13535

7. PDH2 (rxn10951_c0), EC 1.2.7.1, 1.2.7.2
   2 H+ + Pyruvate + CoA + FMN -> CO2 + Acetyl-CoA + FMNH2  (cytosol)
   Genes: BCPNCO_12770

8. 2-oxobutanoate:ferredoxin 2-oxidoreductase (CoA-propionylating) (rxn05940_c0), EC 1.2.7.1, 1.2.7.2
   CoA + 2-Oxobutyrate + 2 Oxidizedferredoxin -> H+ + CO2 + Propionyl-CoA + 2 Reducedferredoxin  (cytosol)

9. fumarate reductase complex (i.e. FRD, involved in anaerobic respiration, repressed in aerobic respiration) (rxn09272_c0), EC 1.3.5.1
   Succinate + Ubiquinone-8 -> Fumarate + Ubiquinol-8  (cytosol)
   Genes: BCPNCO_05410

10. fumarate reductase (rxn08528_c0), EC 1.3.5.1
   Fumarate + 2-Demethylmenaquinol 8 -> Succinate + 2-Demethylmenaquinone 8  (cytosol)
   Genes: BCPNCO_00580

11. Succinic dehydrogenase (rxn09417_c0), EC 1.3.5.1
   Succinate + Ubiquinone-6 -> Fumarate + Ubiquinol-6  (cytosol)
   Genes: BCPNCO_05410

12. succinate dehydrogenase (menaquinol 7:0 proton) (rxn13706_c0), EC 1.3.5.1
   Fumarate [cytosol] + mql7 [extracellular space] <-> Succinate [cytosol] + Menaquinone 7 [extracellular space]
   Genes: BCPNCO_00580

13. succinate dehydrogenase (methylmenaquinol 7: 0proton) (rxn13707_c0), EC 1.3.5.1
   Fumarate [cytosol] + methymenaquinol 7 [extracellular space] -> Succinate [cytosol] + methylmenaquinone 7 [extracellular space]
   Genes: BCPNCO_00580

14. citrate hydroxymutase (rxn00973_c0), EC 4.2.1.3, 4.2.1.4
   Citrate <-> Isocitrate  (cytosol)
   Genes: BCPNCO_05140

15. Isocitrate:NADP+ oxidoreductase (decarboxylating) (rxn00198_c0), EC 1.1.1.42
   NADP + Isocitrate -> CO2 + 2-Oxoglutarate + NADPH  (cytosol)
   Genes: BCPNCO_05145

16. Isocitrate:NADP+ oxidoreductase (decarboxylating) (rxn01387_c0), EC 1.1.1.42
   NADP + Isocitrate <-> H+ + NADPH + Oxalosuccinate  (cytosol)
   Genes: BCPNCO_05145

17. oxalosuccinate carboxy-lyase (2-oxoglutarate-forming) (rxn00199_c0), EC 1.1.1.42
   H+ + Oxalosuccinate -> CO2 + 2-Oxoglutarate  (cytosol)
   Genes: BCPNCO_05145

18. Isocitrate:NADP+ oxidoreductase (rxn15278_c0), EC 1.1.1.42
   NADP + D-threo-Isocitric acid <-> H+ + NADPH + Oxalosuccinate  (cytosol)
   Genes: BCPNCO_05145

19. Isocitrate:NADP+ oxidoreductase (rxn15279_c0), EC 1.1.1.42
   NADP + D-erythro-Isocitric acid <-> H+ + NADPH + Oxalosuccinate  (cytosol)
   Genes: BCPNCO_05145

20. isocitrate hydro-lyase (cis-aconitate-forming) (rxn01388_c0), EC 4.2.1.3, 4.2.1.4
   Isocitrate <-> H2O + cis-Aconitate  (cytosol)
   Genes: BCPNCO_05140

21. citrate hydro-lyase (cis-aconitate-forming) (rxn00974_c0), EC 4.2.1.3, 4.2.1.4
   Citrate <-> H2O + cis-Aconitate  (cytosol)
   Genes: BCPNCO_05140

22. isocitrate hydro-lyase (cis-aconitate-forming) (rxn15280_c0), EC 4.2.1.3, 4.2.1.4
   D-threo-Isocitric acid <-> H2O + cis-Aconitate  (cytosol)
   Genes: BCPNCO_05140

23. isocitrate hydro-lyase (cis-aconitate-forming) (rxn15281_c0), EC 4.2.1.3, 4.2.1.4
   D-erythro-Isocitric acid <-> H2O + cis-Aconitate  (cytosol)
   Genes: BCPNCO_05140

24. Itaconate:CoA ligase (ADP-forming) (rxn01731_c0), EC 6.2.1.5
   H+ + ATP + CoA + Itaconate <-> Phosphate + ADP + Itaconyl-CoA  (cytosol)
   Genes: BCPNCO_19940 and BCPNCO_19945

25. citrate hydroxymutase (rxn15171_c0), EC 4.2.1.3, 4.2.1.4
   Citrate <-> D-threo-Isocitric acid  (cytosol)
   Genes: BCPNCO_05140

26. Isocitrate:NADP+ oxidoreductase (decarboxylating) (rxn15022_c0), EC 1.1.1.42
   NADP + D-threo-Isocitric acid -> CO2 + 2-Oxoglutarate + NADPH  (cytosol)
   Genes: BCPNCO_05145

27. citrate hydroxymutase (rxn15172_c0), EC 4.2.1.3, 4.2.1.4
   Citrate <-> D-erythro-Isocitric acid  (cytosol)
   Genes: BCPNCO_05140

28. Isocitrate:NADP+ oxidoreductase (decarboxylating) (rxn15023_c0), EC 1.1.1.42
   NADP + D-erythro-Isocitric acid -> CO2 + 2-Oxoglutarate + NADPH  (cytosol)
   Genes: BCPNCO_05145

Genes: BCPNCO_05145, BCPNCO_13535, BCPNCO_19940, BCPNCO_19945, BCPNCO_01520, BCPNCO_08550, BCPNCO_05140, BCPNCO_12770, BCPNCO_00580, BCPNCO_05410, BCPNCO_12570, BCPNCO_12575